Vitamin B6 metabolism in Helicobacter pylori Shi112
Subsystem of Path2Models BMID000000142699, a genome-scale metabolic model of Helicobacter pylori Shi112. It holds 3 reactions and 3 genes.
The model assigns no subsystems; reactions are grouped by the KEGG pathway of their KEGG reaction, so a group may be only a fragment of its pathway. Arrows are two-way because the pipeline did not curate directions.

- 2 H(+) + NADH(2-) + (2S)-2-amino-3-oxo-4-(phosphonatooxy)butanoate <-> 4-(phosphonooxy)-L-threonine + NAD(+) in the intracellular. NAD-dependent threonine 4-phosphate dehydrogenase (EC 1.1.1.262), encoded by HPSH112_08145.
- H2O + 4-(phosphonooxy)-L-threonine <-> 4-hydroxy-L-threonine + phosphate in the intracellular. O-Phospho-4-hydroxy-L-threonine phospho-lyase (adding water) (EC 4.2.3.1), encoded by HPSH112_00470.
- H(+) + 2 H2O + pyridoxine 5'-phosphate(2-) + phosphate <-> 3-ammonio-2-oxopropyl phosphate(1-) + 1-deoxy-D-xylulose 5-phosphate(2-) in the intracellular. pyridoxine 5'-phosphate synthase (EC 2.6.99.2), encoded by HPSH112_08140.

Genes: HPSH112_00470, HPSH112_08145, HPSH112_08140